Klebsiella_oxytoca_Metacyc (JunGeng/Microbiota-D3): chorismate biosynthesis from 3-dehydroquinate
Organism: Klebsiella oxytoca
6 reactions and 8 genes.

1. 3-dehydroquinate dehydratase (3-DEHYDROQUINATE-DEHYDRATASE-RXN), EC 4.2.1.10
   3-dehydroquinate <=> 3-dehydroshikimate + H2O  (system)
   Genes: WP_014837399.1

2. shikimate 5-dehydrogenase;shikimate dehydrogenase (SHIKIMATE-5-DEHYDROGENASE-RXN), EC 1.1.1.25
   3-dehydroshikimate + NADPH + H+ => NADP+ + shikimate  (system)
   Genes: WP_014227028.1 or WP_047722742.1

3. shikimate dehydrogenase (RXN-7968), EC 1.1.1.282
   NAD(P)+ + shikimate => 3-dehydroshikimate + NADH-P-OR-NOP + H+  (system)
   Genes: EL226_RS24505 [WP_004108154.1]

4. shikimate kinase (SHIKIMATE-KINASE-RXN), EC 2.7.1.71
   ATP + shikimate <=> ADP + H+ + shikimate 3-phosphate  (system)
   Genes: aroK [WP_004106441.1] or WP_004848163.1

5. 5-enolpyruvoylshikimate-3-phosphate synthase;3-phosphoshikimate 1-carboxyvinyltransferase (2.5.1.19-RXN), EC 2.5.1.19
   phosphoenolpyruvate + shikimate 3-phosphate <=> 5-enolpyruvoyl-shikimate 3-phosphate + phosphate  (system)
   Genes: WP_004849473.1

6. chorismate synthase (CHORISMATE-SYNTHASE-RXN), EC 4.2.3.5
   5-enolpyruvoyl-shikimate 3-phosphate => chorismate + phosphate  (system)
   Genes: WP_014230282.1